Cofactor and Prosthetic Group Biosynthesis in an organism or community that the file does not name
Subsystem of NT5005 (franciscozorrilla/melanie_screen_GEMs), a genome-scale metabolic model of an organism or community that the file does not name. It holds 108 reactions and 76 genes.
The model file names no subsystems; reactions are grouped by the subsystem or pathway that their identifiers have in BiGG, VMH, KEGG or MetaCyc, so a group may be only a fragment of its pathway.

reaction | equation | compartment | EC | gene rule | PMID
4-amino-4-deoxychorismate synthase | Chorismate + L-Glutamine => 4-amino-4-deoxychorismate + L-Glutamate | cytosol | 2.6.1.85 | NZ_CP022413_2_1305 and NZ_CP022413_2_1306 | -
4-aminobenzoate synthase | 4-amino-4-deoxychorismate => 4-Aminobenzoate + H+ + Pyruvate | cytosol | 4.1.3.38 | NZ_CP022413_2_1304 | -
Dihydropteroate synthase | 4-Aminobenzoate + 6-hydroxymethyl-dihydropterin pyrophosphate => Dihydropteroate + Diphosphate | cytosol | 2.5.1.15 | NZ_CP022413_2_1310 | -
Dihydrofolate synthase | ATP + Dihydropteroate + L-Glutamate => ADP + 7,8-Dihydrofolate + H+ + Phosphate | cytosol | 6.3.2.17 | NZ_CP022413_2_1307 | -
Dihydrofolate reductase | 7,8-Dihydrofolate + H+ + NADPH <=> NADP+ + 5,6,7,8-Tetrahydrofolate | cytosol | 1.5.1.3 | NZ_CP022413_2_832 | -
1-deoxy-D-xylulose 5-phosphate synthase | Glyceraldehyde 3-phosphate + H+ + Pyruvate => CO2 + 1-deoxy-D-xylulose 5-phosphate | cytosol | 2.2.1.7 | NZ_CP022413_2_2058 | -
1-deoxy-D-xylulose reductoisomerase | 1-deoxy-D-xylulose 5-phosphate + H+ + NADPH => 2-C-methyl-D-erythritol 4-phosphate + NADP+ | cytosol | 1.1.1.267 | NZ_CP022413_2_1653 | -
2-C-methyl-D-erythritol 4-phosphate cytidylyltransferase | 2-C-methyl-D-erythritol 4-phosphate + CTP + H+ => 4-(cytidine 5'-diphospho)-2-C-methyl-D-erythritol + Diphosphate | cytosol | 2.7.7.60 | NZ_CP022413_2_703 | -
4-(cytidine 5'-diphospho)-2-C-methyl-D-erythritol kinase | 4-(cytidine 5'-diphospho)-2-C-methyl-D-erythritol + ATP => 2-phospho-4-(cytidine 5'-diphospho)-2-C-methyl-D-erythritol + ADP + H+ | cytosol | 2.7.1.148 | NZ_CP022413_2_328 | -
2-C-methyl-D-erythritol 2,4-cyclodiphosphate synthase | 2-phospho-4-(cytidine 5'-diphospho)-2-C-methyl-D-erythritol => 2-C-methyl-D-erythritol 2,4-cyclodiphosphate + CMP | cytosol | 4.6.1.12 | NZ_CP022413_2_1042 | -
2C-methyl-D-erythritol 2,4 cyclodiphosphate dehydratase | 2-C-methyl-D-erythritol 2,4-cyclodiphosphate + NADH => 1-hydroxy-2-methyl-2-(E)-butenyl 4-diphosphate + H2O + NAD+ | cytosol | - | NZ_CP022413_2_2425 | -
1-hydroxy-2-methyl-2-(E)-butenyl 4-diphosphate reductase (dmpp) | H+ + 1-hydroxy-2-methyl-2-(E)-butenyl 4-diphosphate + NADH => Dimethylallyl diphosphate + H2O + NAD+ | cytosol | 1.17.1.2 | NZ_CP022413_2_1254 | -
Dimethylallyltranstransferase | Dimethylallyl diphosphate + Isopentenyl diphosphate => Geranyl diphosphate + Diphosphate | cytosol | 2.5.1.1 | NZ_CP022413_2_2059 | -
Geranyltranstransferase | Geranyl diphosphate + Isopentenyl diphosphate => Farnesyl diphosphate + Diphosphate | cytosol | 2.5.1.10 | NZ_CP022413_2_2059 | -
Octaprenyl pyrophosphate synthase | Farnesyl diphosphate + 5 Isopentenyl diphosphate => All-trans-Octaprenyl diphosphate + 5 Diphosphate | cytosol | 2.5.1.90 | - | -
1,4-dihydroxy-2-naphthoate octaprenyltransferase | 1,4-Dihydroxy-2-naphthoate + All-trans-Octaprenyl diphosphate => 2-Demethylmenaquinone 8 + CO2 + H+ + Diphosphate | cytosol | - | - | -
S-adenosylmethione:2-demethylmenaquinone methyltransferase | 2-Demethylmenaquinone 8 + S-Adenosyl-L-methionine => S-Adenosyl-L-homocysteine + H+ + Menaquinone 8 | cytosol | - | NZ_CP022413_2_2143 | -
Undecaprenyl diphosphate synthase | Farnesyl diphosphate + 8 Isopentenyl diphosphate => 8 Diphosphate + Undecaprenyl diphosphate | cytosol | 2.5.1, 2.5.1.31, 2.5.1. | NZ_CP022413_2_1655 | -
1-hydroxy-2-methyl-2-(E)-butenyl 4-diphosphate reductase (ipdp) | H+ + 1-hydroxy-2-methyl-2-(E)-butenyl 4-diphosphate + NADH => H2O + Isopentenyl diphosphate + NAD+ | cytosol | 1.17.1.2 | NZ_CP022413_2_1254 | -
Pyridoxine 5'-phosphate synthase | 1-deoxy-D-xylulose 5-phosphate + NAD+ + O-Phospho-4-hydroxy-L-threonine => CO2 + H+ + 2 H2O + NADH + Pyridoxine 5'-phosphate + Phosphate | cytosol | - | - | -
Pyridoxine 5'-phosphate oxidase | O2 + Pyridoxine 5'-phosphate => Hydrogen peroxide + Pyridoxal 5'-phosphate | cytosol | 1.4.3.5 | NZ_CP022413_2_1438 | -
Alanine transaminase | L-Alanine + Pyridoxal 5'-phosphate => Pyridoxamine 5'-phosphate + Pyruvate | cytosol | - | - | -
Hypothetical enyme | H2O + Pyridoxamine 5'-phosphate => Phosphate + Pyridoxamine | cytosol | 3.1.3.74 | NZ_CP022413_2_2217 or NZ_CP022413_2_2299 | -
Pyridoxamine kinase | ATP + Pyridoxamine => ADP + H+ + Pyridoxamine 5'-phosphate | cytosol | 2.7.1.35 | - | -
Pyridoxamine 5'-phosphate oxidase | H2O + O2 + Pyridoxamine 5'-phosphate => Hydrogen peroxide + Ammonium + Pyridoxal 5'-phosphate | cytosol | 1.4.3.5 | NZ_CP022413_2_1438 | -
Pyridoxal 5-phosphate phosphatase | H2O + Pyridoxal 5'-phosphate => Phosphate + Pyridoxal | cytosol | 3.1.3.74 | NZ_CP022413_2_2217 or NZ_CP022413_2_2299 or NZ_CP022413_2_2517 or NZ_CP022413_2_38 | -
Pyridoxal kinase | ATP + Pyridoxal => ADP + H+ + Pyridoxal 5'-phosphate | cytosol | 2.7.1.35 | - | -
Pyridoxine 5-phosphate phosphatase | H2O + Pyridoxine 5'-phosphate => Phosphate + Pyridoxine | cytosol | 3.1.3.74 | NZ_CP022413_2_2217 or NZ_CP022413_2_2299 or NZ_CP022413_2_2517 | -
Thiazole phosphate synthesis | ATP + L-Cysteine + 1-deoxy-D-xylulose 5-phosphate + L-Tyrosine => 4-Methyl-5-(2-phosphoethyl)-thiazole + L-Alanine + AMP + CO2 + H+ + H2O + Diphosphate + 4-Hydroxy-benzyl alcohol | cytosol | - | NZ_CP022413_2_2566 or NZ_CP022413_2_2568 or (NZ_CP022413_2_2290 and NZ_CP022413_2_2567) or (NZ_CP022413_2_2040 and NZ_CP022413_2_2565 and NZ_CP022413_2_2566) or (NZ_CP022413_2_2367 and NZ_CP022413_2_2565 and NZ_CP022413_2_2566) | -
Thiamine-phosphate diphosphorylase | 2-Methyl-4-amino-5-hydroxymethylpyrimidine diphosphate + 4-Methyl-5-(2-phosphoethyl)-thiazole + H+ => Diphosphate + Thiamin monophosphate | cytosol | 2.5.1.3 | NZ_CP022413_2_1558 or NZ_CP022413_2_1559 or NZ_CP022413_2_2564 | -
Thiamine-phosphate kinase | ATP + Thiamin monophosphate => ADP + Thiamine diphosphate | cytosol | 2.7.4.16 | NZ_CP022413_2_448 | -
Thiazole phosphate synthesis | ATP + Dehydroglycine + 1-deoxy-D-xylulose 5-phosphate + H+ + IscS with bound sulfur + NADPH => 4-Methyl-5-(2-phosphoethyl)-thiazole + AMP + CO2 + 2 H2O + IscS sulfur acceptor protein + NADP+ + Diphosphate | cytosol | - | NZ_CP022413_2_2490 or (NZ_CP022413_2_2040 and NZ_CP022413_2_2490) or (NZ_CP022413_2_2040 and NZ_CP022413_2_2565) or (NZ_CP022413_2_2490 and NZ_CP022413_2_2568) or (NZ_CP022413_2_2040 and NZ_CP022413_2_2490 and NZ_CP022413_2_2568) | -
ISC Cysteine desulfuration | L-Cysteine + IscS sulfur acceptor protein => L-Alanine + IscS with bound sulfur | cytosol | - | NZ_CP022413_2_2040 | -
ISC [2Fe-2S] regeneration | [2Fe-1S] desulfurated iron-sulfur cluster + IscS with bound sulfur + IscU scaffold protein => 4 H+ + IscS sulfur acceptor protein + IscU with bound [2Fe-2S] cluster | cytosol | - | NZ_CP022413_2_2039 or (NZ_CP022413_2_2039 and NZ_CP022413_2_2040) | -
ISC [2Fe-2S] Synthesis II | FADH2 + 2 Fe2+ + 2 IscS with bound sulfur + IscU with bound [2Fe-2S] cluster => FAD + 6 H+ + 2 IscS sulfur acceptor protein + IscU with two bound [2Fe-2S] clusters | cytosol | - | NZ_CP022413_2_2039 or (NZ_CP022413_2_2039 and NZ_CP022413_2_2040) | -
ISC [4Fe-4S] Reduction | FADH2 + 2 H+ + IscU with two bound [2Fe-2S] clusters => FAD + IscU with bound [4Fe-4S] cluster | cytosol | - | NZ_CP022413_2_2039 or (NZ_CP022413_2_2039 and NZ_CP022413_2_2040) | -
ISC [4Fe-4S] Transfer | 4 H+ + IscU with bound [4Fe-4S] cluster => [4Fe-4S] iron-sulfur cluster + IscU scaffold protein | cytosol | - | NZ_CP022413_2_2039 or (NZ_CP022413_2_2039 and NZ_CP022413_2_2040) | -
Lipoate synthase | [4Fe-4S] iron-sulfur cluster + 2 S-Adenosyl-L-methionine + H+ + NAD+ + Octanoate (protein bound) => [2Fe-2S] iron-sulfur cluster + 2 5'-Deoxyadenosine + 2 Fe2+ + Lipoate (protein bound) + 2 L-Methionine + NADH | cytosol | - | - | -
Biotin synthase | [2Fe-2S] iron-sulfur cluster + S-Adenosyl-L-methionine + Dethiobiotin => [2Fe-1S] desulfurated iron-sulfur cluster + Biotin + 5'-Deoxyadenosine + H+ + L-Methionine | cytosol | - | - | -
Biotin synthase | Dethiobiotin + 2 Sulfur <=> Biotin + Hydrogen sulfide | cytosol | 2.8.1.6 | - | -
5'-deoxyadenosine nuclosidase | 5'-Deoxyadenosine + H2O => 5'-deoxyribose + Adenine | cytosol | - | - | -
Ferrochelatase | Fe2+ + Protoporphyrin => 2 H+ + Protoheme | cytosol | 4.99.1.1 | - | -
Sirohydrochlorin ferrochelatase | Fe2+ + Sirohydrochlorin => 3 H+ + Siroheme | cytosol | 4.99.1.4 | NZ_CP022413_2_1492 | -
ISC [2Fe-2S] Transfer | 4 H+ + IscU with bound [2Fe-2S] cluster => [2Fe-2S] iron-sulfur cluster + IscU scaffold protein | cytosol | - | NZ_CP022413_2_2039 or (NZ_CP022413_2_2039 and NZ_CP022413_2_2040) | -
Glutamyl-tRNA synthetase | ATP + L-Glutamate + TRNA (Glu) => AMP + L-Glutamyl-tRNA(Glu) + Diphosphate | cytosol | 6.1.1.24 | NZ_CP022413_2_2078 | -
Glutamyl-tRNA reductase | L-Glutamyl-tRNA(Glu) + H+ + NADPH => L-Glutamate 1-semialdehyde + NADP+ + TRNA (Glu) | cytosol | 1.2.1.70 | NZ_CP022413_2_1493 | -
Glutamate-1-semialdehyde aminotransferase | L-Glutamate 1-semialdehyde <=> 5-Amino-4-oxopentanoate | cytosol | 5.4.3.8 | NZ_CP022413_2_1488 | -
Porphobilinogen synthase | 2 5-Amino-4-oxopentanoate => H+ + 2 H2O + Porphobilinogen | cytosol | 4.2.1.24 | NZ_CP022413_2_1489 | -
Hydroxymethylbilane synthase | H2O + 4 Porphobilinogen => Hydroxymethylbilane + 4 Ammonium | cytosol | 4.3.1.8 | NZ_CP022413_2_1491 | -
Uroporphyrinogen-III synthase | Hydroxymethylbilane => H2O + Uroporphyrinogen III | cytosol | 4.2.1.75 | NZ_CP022413_2_1490 | -
Uroporphyrinogen methyltransferase | 2 S-Adenosyl-L-methionine + Uroporphyrinogen III => 2 S-Adenosyl-L-homocysteine + Dihydrosirohydrochlorin + H+ | cytosol | 2.1.1.107 | NZ_CP022413_2_1490 | -
Sirohydrochlorin dehydrogenase (NAD) | Dihydrosirohydrochlorin + NAD+ => H+ + NADH + Sirohydrochlorin | cytosol | 1.3.1.76 | NZ_CP022413_2_1492 | -
Uroporphyrinogen decarboxylase (uroporphyrinogen III) | 4 H+ + Uroporphyrinogen III => 4 CO2 + Coproporphyrinogen III | cytosol | 4.1.1.37 | - | -
Coproporphyrinogen oxidase (O2 required) | Coproporphyrinogen III + 2 H+ + O2 => 2 CO2 + 2 H2O + Protoporphyrinogen IX | cytosol | 1.3.3.3 | NZ_CP022413_2_1415 or NZ_CP022413_2_986 | -
Protoporphyrinogen oxidase (aerobic) | 1.5 O2 + Protoporphyrinogen IX => 3 H2O + Protoporphyrin | cytosol | 1.3.3.4 | NZ_CP022413_2_2400 | -
O-Phospho-4-hydroxy-L-threonine:2-oxoglutarate aminotransferase | L-Glutamate + 2-Oxo-3-hydroxy-4-phosphobutanoate <=> 2-Oxoglutarate + O-Phospho-4-hydroxy-L-threonine | cytosol | 2.6.1.52 | NZ_CP022413_2_1740 | -
4-Hydroxy-L-threonine synthase | H2O + O-Phospho-4-hydroxy-L-threonine => 4-Hydroxy-L-threonine + Phosphate | cytosol | 4.2.3.1 | NZ_CP022413_2_1192 | -
4-Hydroxy-L-threonine kinase | 4-Hydroxy-L-threonine + ATP => ADP + H+ + O-Phospho-4-hydroxy-L-threonine | cytosol | 2.7.1 | - | -
S-adenosylmethione:2-demthylmenaquinole methyltransferase (menaquinone 8) | 2-Demethylmenaquinol 8 + S-Adenosyl-L-methionine => S-Adenosyl-L-homocysteine + H+ + Menaquinol 8 | cytosol | 2.1.1.163 | NZ_CP022413_2_2143 or NZ_CP022413_2_2265 | -
4-amino-2-methyl-5-phosphomethylpyrimidine synthetase | 5-amino-1-(5-phospho-D-ribosyl)imidazole + H2O + NAD+ => 4-Amino-2-methyl-5-phosphomethylpyrimidine + 2 Formate + 3 H+ + NADH | cytosol | - | NZ_CP022413_2_593 | -
Phosphomethylpyrimidine kinase | 4-Amino-2-methyl-5-phosphomethylpyrimidine + ATP => 2-Methyl-4-amino-5-hydroxymethylpyrimidine diphosphate + ADP | cytosol | 2.7.4.7 | NZ_CP022413_2_1558 | -
2-Methyl-4-amino-5-hydroxymethylpyrimidine diphosphatase | 2-Methyl-4-amino-5-hydroxymethylpyrimidine diphosphate + H2O => 4-Amino-2-methyl-5-phosphomethylpyrimidine + H+ + Phosphate | cytosol | - | NZ_CP022413_2_2517 or NZ_CP022413_2_38 | -
Aspartate 1-decarboxylase | L-Aspartate + H+ => Beta-Alanine + CO2 | cytosol | 4.1.1.15 | NZ_CP022413_2_2589 | -
Pantothenate synthase | Beta-Alanine + ATP + (R)-Pantoate => AMP + H+ + (R)-Pantothenate + Diphosphate | cytosol | 6.3.2.1 | NZ_CP022413_2_1252 | -
Pantothenate kinase | ATP + (R)-Pantothenate => D-4'-Phosphopantothenate + ADP + H+ | cytosol | 2.7.1.33 | NZ_CP022413_2_2100 or NZ_CP022413_2_582 | -
Phosphopantothenate-cysteine ligase | D-4'-Phosphopantothenate + CTP + L-Cysteine => N-((R)-4-Phosphopantothenoyl)-L-cysteine + CMP + H+ + Diphosphate | cytosol | 6.3.2.5 | NZ_CP022413_2_580 | -
Phosphopantothenoylcysteine decarboxylase | N-((R)-4-Phosphopantothenoyl)-L-cysteine + H+ => CO2 + Pantetheine 4'-phosphate | cytosol | 4.1.1.36 | NZ_CP022413_2_580 | -
Pantetheine-phosphate adenylyltransferase | ATP + H+ + Pantetheine 4'-phosphate => Dephospho-CoA + Diphosphate | cytosol | 2.7.7.3 | NZ_CP022413_2_1284 or NZ_CP022413_2_2197 | -
Dephospho-CoA kinase | ATP + Dephospho-CoA => ADP + CoA + H+ | cytosol | 2.7.1.24 | NZ_CP022413_2_1602 | -
L-aspartate oxidase | L-Aspartate + O2 => H+ + Hydrogen peroxide + Iminoaspartate | cytosol | 1.4.3.16 | - | -
Quinolinate synthase | Dihydroxyacetone phosphate + Iminoaspartate => 2 H2O + Phosphate + Quinolinate | cytosol | 2.5.1.72 | NZ_CP022413_2_1705 | -
Nicotinate-nucleotide diphosphorylase (carboxylating) | 2 H+ + 5-Phospho-alpha-D-ribose 1-diphosphate + Quinolinate => CO2 + Nicotinate D-ribonucleotide + Diphosphate | cytosol | 2.4.2.19 | NZ_CP022413_2_1703 | -
Chorismate pyruvate lyase | Chorismate => 4-Hydroxybenzoate + Pyruvate | cytosol | 4.1.3.40 | - | -
3,4-Dihydroxy-2-butanone-4-phosphate synthase | D-Ribulose 5-phosphate => 3,4-dihydroxy-2-butanone 4-phosphate + Formate + H+ | cytosol | 4.1.99.12 | NZ_CP022413_2_1948 | -
Riboflavin synthase | 4-(1-D-Ribitylamino)-5-aminouracil + 3,4-dihydroxy-2-butanone 4-phosphate => 6,7-Dimethyl-8-(1-D-ribityl)lumazine + 2 H2O + Phosphate | cytosol | 2.5.1.78 | NZ_CP022413_2_1947 or (NZ_CP022413_2_1947 and NZ_CP022413_2_1949) | -
Riboflavin synthase | 2 6,7-Dimethyl-8-(1-D-ribityl)lumazine => 4-(1-D-Ribitylamino)-5-aminouracil + Riboflavin | cytosol | 2.5.1.9 | NZ_CP022413_2_1947 or (NZ_CP022413_2_1947 and NZ_CP022413_2_1949) | -
Riboflavin kinase | ATP + Riboflavin => ADP + FMN + H+ | cytosol | 2.7.1.26 | NZ_CP022413_2_1084 | -
FMN adenylyltransferase | ATP + FMN + H+ => FAD + Diphosphate | cytosol | 2.7.7.2 | NZ_CP022413_2_1084 | -
FMN reductase | FMN + H+ + NADH => Reduced FMN + NAD+ | cytosol | 1.5.1.42 | NZ_CP022413_2_1321 | -
FMN reductase | FMN + H+ + NADPH => Reduced FMN + NADP+ | cytosol | 1.5.1.39 | NZ_CP022413_2_1321 | -
Erythrose 4-phosphate dehydrogenase | D-Erythrose 4-phosphate + H2O + NAD+ <=> 4-Phospho-D-erythronate + 2 H+ + NADH | cytosol | 1.2.1.72 | - | -
Erythronate 4-phosphate (4per) dehydrogenase | 4-Phospho-D-erythronate + NAD+ <=> H+ + NADH + 2-Oxo-3-hydroxy-4-phosphobutanoate | cytosol | 1.1.1.290 | - | -
GDP diphosphokinase | ATP + GDP => AMP + H+ + Guanosine 3',5'-bis(diphosphate) | cytosol | 2.7.6.5 | NZ_CP022413_2_984 | -
Guanosine-3',5'-bis(diphosphate) 3'-diphosphatase | H2O + Guanosine 3',5'-bis(diphosphate) => GDP + Diphosphate | cytosol | 3.1.7.2 | - | -
Glutathione oxidoreductase | Oxidized glutathione + H+ + NADPH <=> 2 Reduced glutathione + NADP+ | cytosol | 1.8.1.7 | - | -
GTP cyclohydrolase I | GTP + H2O => 2-Amino-4-hydroxy-6-(erythro-1,2,3-trihydroxypropyl)dihydropteridine triphosphate + Formate + H+ | cytosol | 3.5.4.16 | NZ_CP022413_2_1308 | -
Dihydroneopterin triphosphate pyrophosphatase | 2-Amino-4-hydroxy-6-(erythro-1,2,3-trihydroxypropyl)dihydropteridine triphosphate + H2O => Dihydroneopterin monophosphate + H+ + Diphosphate | cytosol | 3.6.1.67 | - | -
Dihydroneopterin monophosphate dephosphorylase | Dihydroneopterin monophosphate + H2O => Dihydroneopterin + Phosphate | cytosol | 3.6.1.- | NZ_CP022413_2_309 | -
Dihydroneopterin aldolase reversible | Dihydroneopterin <=> 6-hydroxymethyl dihydropterin + Glycolaldehyde | cytosol | 4.1.2.25 | NZ_CP022413_2_2738 | -
6-hydroxymethyl-dihydropterin pyrophosphokinase | 6-hydroxymethyl dihydropterin + ATP => 6-hydroxymethyl-dihydropterin pyrophosphate + AMP + H+ | cytosol | 2.7.6.3 | - | -
GTP cyclohydrolase II (25drapp) | GTP + 3 H2O => 2,5-Diamino-6-(ribosylamino)-4-(3H)-pyrimidinone 5'-phosphate + Formate + 2 H+ + Diphosphate | cytosol | 3.5.4.25 | NZ_CP022413_2_1948 | -
Diaminohydroxyphosphoribosylaminopryrimidine deaminase (25drapp) | 2,5-Diamino-6-(ribosylamino)-4-(3H)-pyrimidinone 5'-phosphate + H+ + H2O => 5-Amino-6-(5'-phosphoribosylamino)uracil + Ammonium | cytosol | 3.5.4.26 | NZ_CP022413_2_1950 | -
5-amino-6-(5-phosphoribosylamino)uracil reductase | 5-Amino-6-(5'-phosphoribosylamino)uracil + H+ + NADPH => 5-Amino-6-(5'-phosphoribitylamino)uracil + NADP+ | cytosol | 1.1.1.193 | NZ_CP022413_2_1947 or NZ_CP022413_2_1950 | -
Pyrimidine phosphatase | 5-Amino-6-(5'-phosphoribitylamino)uracil + H2O => 4-(1-D-Ribitylamino)-5-aminouracil + Phosphate | cytosol | 3.1.3.- | NZ_CP022413_2_1947 | -
GTP diphosphokinase | ATP + GTP => AMP + Guanosine 3'-diphosphate 5'-triphosphate + H+ | cytosol | 2.7.6.5 | NZ_CP022413_2_1289 or NZ_CP022413_2_984 | -
Guanosine 3'-diphosphate 5'-triphosphate 3'-diphosphatase | Guanosine 3'-diphosphate 5'-triphosphate + H2O => GTP + Diphosphate | cytosol | 3.1.7.2 | - | -
Hydroxymethylpyrimidine kinase (ATP) | 4-Amino-5-hydroxymethyl-2-methylpyrimidine + ATP => 4-Amino-2-methyl-5-phosphomethylpyrimidine + ADP + H+ | cytosol | 2.7.1.49 | NZ_CP022413_2_1558 | -
Lipoyl(octanoyl) transferase | H+ + Octanoyl-ACP (n-C8:0ACP) => Acyl carrier protein + Octanoate (protein bound) | cytosol | - | - | -
3-methyl-2-oxobutanoate hydroxymethyltransferase | 3-Methyl-2-oxobutanoate + H2O + 5,10-Methylenetetrahydrofolate => 2-Dehydropantoate + 5,6,7,8-Tetrahydrofolate | cytosol | 2.1.2.11 | - | -
2-dehydropantoate 2-reductase | 2-Dehydropantoate + H+ + NADPH => NADP+ + (R)-Pantoate | cytosol | 1.1.1.169 | NZ_CP022413_2_1173 | -
NAD diphosphatase | H2O + NAD+ => AMP + 2 H+ + NMN | cytosol | 3.6.1.9 | NZ_CP022413_2_2141 or NZ_CP022413_2_216 | -
Nicotinamide-nucleotide adenylyltransferase | ATP + H+ + NMN => NAD+ + Diphosphate | cytosol | 2.7.7.18 | NZ_CP022413_2_1629 | -
NAD kinase | ATP + NAD+ => ADP + H+ + NADP+ | cytosol | 2.7.1.23 | NZ_CP022413_2_2056 | -
NAD nucleosidase | H2O + NAD+ => ADPribose + H+ + Nicotinamide | cytosol | 3.5.1.- | - | -
Nicotinamidase | H2O + Nicotinamide => Nicotinate + Ammonium | cytosol | 3.5.1.19 | NZ_CP022413_2_310 | -
NAD synthase (nh3) | ATP + Deamino-NAD+ + Ammonium => AMP + H+ + NAD+ + Diphosphate | cytosol | 6.3.1.5 | NZ_CP022413_2_2520 | -
Naphthoate synthase | O-Succinylbenzoyl-CoA => CoA + 1,4-Dihydroxy-2-naphthoate | cytosol | 4.1.3.36 | - | -
Tyrosine lyase | S-Adenosyl-L-methionine + NADPH + L-Tyrosine => P-Cresol + 5'-Deoxyadenosine + Dehydroglycine + H+ + L-Methionine + NADP+ | cytosol | 4.1.99.19 | NZ_CP022413_2_2566 | -